SRR9275126.asm1 (Gibbons-Lab/2021_microbiome_course_data): Valine, leucine, and isoleucine metabolism
Organism: an organism or community that the file does not name
22 reactions and 22 genes.
The model file names no subsystems; reactions are grouped by the subsystem or pathway that their identifiers have in BiGG, VMH, KEGG or MetaCyc, so a group may be only a fragment of its pathway.

1. L 3 aminoisobutyrate transaminase
   L-Alanine + (S)-Methylmalonate semialdehyde <=> L-3-Amino-isobutanoate + Pyruvate  (cytosol)
   Genes: k141_18_83

2. 2-aceto-2-hydroxybutanoate synthase, EC 2.2.1.6
   2-Oxobutanoate + H+ + Pyruvate => (S)-2-Aceto-2-hydroxybutanoate + CO2  (cytosol)
   Genes: k141_114_28 or k141_29_58 or k141_92_60 or k141_96_43 or (k141_114_28 and k141_92_60) or (k141_114_28 and k141_96_43)
   Rhea 27654, 27655; KEGG R08648; MetaNetX MNXR95260

3. Ketol-acid reductoisomerase (2-Acetolactate), EC 1.1.1.86
   (S)-2-Aceto-2-hydroxybutanoate + H+ + NADPH <=> (R)-2,3-Dihydroxy-3-methylpentanoate + NADP+  (cytosol)
   Genes: k141_92_63
   Rhea 13493, 13494; MetaNetX MNXR100902

4. Dihydroxy-acid dehydratase (2,3-dihydroxy-3-methylpentanoate), EC 4.2.1.9
   (R)-2,3-Dihydroxy-3-methylpentanoate => (S)-3-Methyl-2-oxopentanoate + H2O  (cytosol)
   Genes: k141_92_59
   Rhea 27694, 27695; KEGG R05070; MetaNetX MNXR97359

5. Isoleucine transaminase, EC 2.6.1.42
   2-Oxoglutarate + L-Isoleucine <=> (S)-3-Methyl-2-oxopentanoate + L-Glutamate  (cytosol)
   Genes: k141_81_4
   Rhea 24801, 24802; KEGG R02199; MetaNetX MNXR96228

6. Leucine transaminase, EC 2.6.1.42, 2.6.1.6, 2.6.1.67
   2-Oxoglutarate + L-Leucine <=> 4-Methyl-2-oxopentanoate + L-Glutamate  (cytosol)
   Genes: k141_81_4
   Rhea 18321, 18322; KEGG R01090; MetaNetX MNXR96229

7. Leucine transaminase (irreversible), EC 2.6.1.42, 2.6.1.6, 2.6.1.67
   4-Methyl-2-oxopentanoate + L-Glutamate => 2-Oxoglutarate + L-Leucine  (cytosol)
   Genes: k141_13_19
   Rhea 18321, 18322; KEGG R01090; MetaNetX MNXR96229

8. Valine transaminase, EC 2.6.1.42, 2.6.1.6
   2-Oxoglutarate + L-Valine <=> 3-Methyl-2-oxobutanoate + L-Glutamate  (cytosol)
   Genes: k141_63_56 or k141_81_4
   Rhea 24813, 24814; KEGG R01214; MetaNetX MNXR96230

9. 2-isopropylmalate synthase, EC 2.3.3.13
   3-Methyl-2-oxobutanoate + Acetyl-CoA + H2O => 3-Carboxy-3-hydroxy-4-methylpentanoate + CoA + H+  (cytosol)
   Genes: k141_96_3 or k141_96_6
   Rhea 21524, 21525; KEGG R01213; MetaNetX MNXR100879

10. 2-isopropylmalate hydratase, EC 4.2.1.33
   2-Isopropylmaleate + H2O <=> 3-Carboxy-3-hydroxy-4-methylpentanoate  (cytosol)
   Genes: k141_96_4 or k141_96_5 or (k141_96_4 and k141_96_5)
   Rhea 16293, 16294; KEGG R03968; MetaNetX MNXR100826

11. Valine-pyruvate aminotransferase, EC 2.6.1.66
   3-Methyl-2-oxobutanoate + L-Alanine <=> Pyruvate + L-Valine  (cytosol)
   Genes: k141_54_82
   Rhea 22912, 22913; KEGG R01215; MetaNetX MNXR105217

12. Acetolactate synthase, EC 2.2.1.6
   H+ + 2 Pyruvate => (S)-2-Acetolactate + CO2  (cytosol)
   Genes: k141_114_28 or k141_29_58 or k141_92_60 or k141_96_43 or (k141_114_28 and k141_92_60) or (k141_114_28 and k141_96_43)
   Rhea 25249, 25250; KEGG R00226; MetaNetX MNXR95271

13. Ketol-acid reductoisomerase (2,3-dihydroxy-3-methylbutanoate), EC 1.1.1.383, 1.1.1.86
   (R)-2,3-Dihydroxy-3-methylbutanoate + NADP+ <=> (S)-2-Acetolactate + H+ + NADPH  (cytosol)
   Genes: k141_92_63
   Rhea 22068, 22069; KEGG R04439; MetaNetX MNXR97523

14. Dihydroxy-acid dehydratase (2,3-dihydroxy-3-methylbutanoate), EC 4.2.1.9
   (R)-2,3-Dihydroxy-3-methylbutanoate => 3-Methyl-2-oxobutanoate + H2O  (cytosol)
   Genes: k141_92_59
   Rhea 24809, 24810; KEGG R04441; MetaNetX MNXR97358

15. IBHH
   2 methylbutyraldehyde + NADH <=> H+ + Isobutanol + NAD+  (cytosol)
   Genes: k141_54_29

16. 3-isopropylmalate dehydrogenase, EC 1.1.1.85
   3-Carboxy-2-hydroxy-4-methylpentanoate + NAD+ => 3-Carboxy-4-methyl-2-oxopentanoate + H+ + NADH  (cytosol)
   Genes: k141_92_66 or k141_96_7
   Rhea 10892, 10893; KEGG R04426; MetaNetX MNXR100878

17. 2-Oxo-4-methyl-3-carboxypentanoate decarboxylation, EC 1.1.1.85
   3-Carboxy-4-methyl-2-oxopentanoate + H+ => 4-Methyl-2-oxopentanoate + CO2  (cytosol)
   Genes: k141_92_66 or k141_96_7 (can also be spontaneous)
   Rhea 25078, 25079; KEGG R01652; MetaNetX MNXR102180

18. 3-isopropylmalate dehydratase, EC 4.2.1.33
   3-Carboxy-2-hydroxy-4-methylpentanoate <=> 2-Isopropylmaleate + H2O  (cytosol)
   Genes: k141_96_4 or k141_96_5 or (k141_96_4 and k141_96_5)
   Rhea 10676, 10677; KEGG R04001; MetaNetX MNXR100827

19. Isovaleryl CoA synthetase
   3-Methylbutanoic acid + ATP + CoA => AMP + Isovaleryl-CoA + Diphosphate  (cytosol)
   Genes: k141_37_16

20. MB2CFO
   FAD + 2-methylbutanoyl-CoA => Trans-2-Methylbut-2-enoyl-CoA + FADH2 + 4 H+  (cytosol)
   Genes: k141_96_58

21. L-threonine deaminase, EC 4.3.1.19
   L-Threonine => 2-Oxobutanoate + Ammonium  (cytosol)
   Genes: k141_114_71 or k141_31_130 or k141_92_60
   Rhea 22108, 22109; KEGG R00996; MetaNetX MNXR104714

22. Isoleucine biosynthesi step i
   2-Oxobutanoate + Hydroxy ethyl Thiamin diphosphate => (S)-2-Aceto-2-hydroxybutanoate + Thiamine diphosphate  (cytosol)
   Genes: k141_92_60
   MetaNetX MNXR105294